KBase model GCF_000444875.1: Reactions with no subsystem (part 2 of 2)
Organism: Streptomyces collinus Tu 365
210 reactions and 297 genes.

98. 10-methyl-dodecanoyl-ACP:malonyl-[acyl-carrier-protein] C-acyltransferase (decarboxylating) (rxn05375_c0), EC 2.3.1.0
   Malonyl-acyl-carrierprotein- + 10-methyl-dodecanoyl-ACP → CO2 + ACP + 12-methyl-3-oxo-tetra-decanoyl-ACP  (cytosol)
   Genes: B446_RS12430 and B446_RS12420 and B446_RS28025 and B446_RS30255 and B446_RS23855 and B446_RS28035 and B446_RS23850

99. 12-methyl-3-oxo-tetra-decanoyl-ACP:NADP+ oxidoreductase (rxn05376_c0), EC 1.1.1.0
   NADPH + H+ + 12-methyl-3-oxo-tetra-decanoyl-ACP ⇌ NADP + 12-methyl-3-hydroxy-tetra-decanoyl-ACP  (cytosol)
   Genes: B446_RS32875 and B446_RS09480 and B446_RS16900 and B446_RS23860 and B446_RS06860 and B446_RS01140 and B446_RS34225 and B446_RS27065 and B446_RS32470 and B446_RS12580

100. 12-methyl-3-hydroxy-tetra-decanoyl-ACP hydro-lyase (rxn05377_c0), EC 4.2.1.0
   12-methyl-3-hydroxy-tetra-decanoyl-ACP → H2O + 12-methyl-trans-tetra-dec-2-enoyl-ACP  (cytosol)

101. 12-methyl-trans-tetra-dec-2-enoyl-ACP:NAD+ oxidoreductase (A-specific) (rxn05437_c0), EC 1.3.1.0
   NADH + H+ + 12-methyl-trans-tetra-dec-2-enoyl-ACP → NAD + 12-methyl-tetra-decanoyl-ACP  (cytosol)
   Genes: B446_RS28010 and B446_RS09360

102. 12-methyl-tetra-decanoyl-ACP:malonyl-[acyl-carrier-protein] C-acyltransferase (decarboxylating) (rxn05379_c0), EC 2.3.1.0
   Malonyl-acyl-carrierprotein- + 12-methyl-tetra-decanoyl-ACP → CO2 + ACP + 14-methyl-3-oxo-hexa-decanoyl-ACP  (cytosol)
   Genes: B446_RS12430 and B446_RS12420 and B446_RS30255 and B446_RS28025 and B446_RS23855 and B446_RS28035 and B446_RS23850

103. 14-methyl-3-oxo-hexa-decanoyl-ACP:NADP+ oxidoreductase (rxn05380_c0), EC 1.1.1.0
   NADPH + H+ + 14-methyl-3-oxo-hexa-decanoyl-ACP ⇌ NADP + 14-methyl-3-hydroxy-hexa-decanoyl-ACP  (cytosol)
   Genes: B446_RS09480 and B446_RS32875 and B446_RS16900 and B446_RS23860 and B446_RS06860 and B446_RS01140 and B446_RS34225 and B446_RS27065 and B446_RS32470 and B446_RS12580

104. 14-methyl-3-hydroxy-hexa-decanoyl-ACP hydro-lyase (rxn05381_c0), EC 4.2.1.0
   14-methyl-3-hydroxy-hexa-decanoyl-ACP → H2O + 14-methyl-trans-hexa-dec-2-enoyl-ACP  (cytosol)

105. 14-methyl-trans-hexa-dec-2-enoyl-ACP:NAD+ oxidoreductase (A-specific) (rxn05438_c0), EC 1.3.1.0
   NADH + H+ + 14-methyl-trans-hexa-dec-2-enoyl-ACP → NAD + 14-methyl-hexa-decanoyl-ACP  (cytosol)
   Genes: B446_RS28010 and B446_RS09360

106. anteisoheptadecanoyl-lipoteichoic acid synthesis (n=24), linked, N-acetylglucosamine substituted (rxn10311_c0), EC 2.7.8.-
   24 UDP-N-acetylglucosamine + Anteisoheptadecanoyllipoteichoic acid (n=24), linked, unsubstituted ⇌ 24 UDP + Anteisoheptadecanoyllipoteichoic acid (n=24), linked, N-acetyl-D-glucosamine  (cytosol)
   Genes: B446_RS25255

107. citrate hydroxymutase (rxn00973_c0), EC 4.2.1.3
   Citrate ⇌ Isocitrate  (cytosol)
   Genes: B446_RS28275

108. DNA replication (rxn13783_c0)
   → DNA replication  (cytosol)
   Genes: B446_RS19235 and B446_RS19240 and B446_RS18480 and B446_RS07540 and B446_RS09115 and B446_RS20605 and B446_RS12680 and B446_RS22640 and B446_RS13210 and B446_RS19265 and B446_RS27385 and B446_RS04005 and B446_RS06210 and B446_RS27465 and B446_RS05145 and B446_RS19260 and B446_RS21865 and B446_RS26345 and B446_RS19100 and B446_RS10775 and B446_RS09110 and B446_RS20595 and B446_RS25870 and B446_RS30715

109. rxn12008 (rxn12008_c0), EC 2.5.1.-
   Isopentenyldiphosphate + all-trans-Heptaprenyl diphosphate → PPi + H+ + Farnesylfarnesylgeraniol  (cytosol)
   Genes: B446_RS21700

110. (E)-octaprenyl-diphosphate:isopentenyl-diphosphate octaprenyltranstransferase (rxn05028_c0), EC 2.5.1.-, 2.5.1.84, 2.5.1.85
   Isopentenyldiphosphate + Farnesylfarnesylgeraniol → PPi + H+ + Solanesyl diphosphate  (cytosol)
   Genes: B446_RS21700

111. aminopeptidase (rxn12637_c0), EC 3.4.13.18
   H2O + gly-asp-L ⇌ Glycine + L-Aspartate  (cytosol)
   Genes: (B446_RS22280 and B446_RS11865 and B446_RS29545) or B446_RS11375 or (B446_RS01855 and B446_RS33505 and B446_RS14025 and B446_RS13965)

112. Gly-Phe aminopeptidase (rxn12846_c0), EC 3.4.11.2
   H2O + Gly-Phe ⇌ Glycine + L-Phenylalanine  (cytosol)
   Genes: (B446_RS22280 and B446_RS11865 and B446_RS29545) or B446_RS11375 or (B446_RS01855 and B446_RS33505 and B446_RS14025 and B446_RS13965)

113. aminopeptidase (rxn12641_c0), EC 3.4.13.18
   H2O + L-alanylglycine ⇌ Glycine + L-Alanine  (cytosol)
   Genes: (B446_RS22280 and B446_RS11865 and B446_RS29545) or B446_RS11375 or (B446_RS33505 and B446_RS14025 and B446_RS01855 and B446_RS13965)

114. Gly-Try aminopeptidase (rxn12847_c0), EC 3.4.11.2
   H2O + Gly-Tyr ⇌ Glycine + L-Tyrosine  (cytosol)
   Genes: (B446_RS22280 and B446_RS11865 and B446_RS29545) or B446_RS11375 or (B446_RS01855 and B446_RS33505 and B446_RS14025 and B446_RS13965)

115. aminopeptidase (rxn12646_c0), EC 3.4.13.18
   H2O + Gly-Gln ⇌ Glycine + L-Glutamine  (cytosol)
   Genes: (B446_RS22280 and B446_RS11865 and B446_RS29545) or B446_RS11375 or (B446_RS33505 and B446_RS14025 and B446_RS01855 and B446_RS13965)

116. Gly-Cys aminopeptidase (rxn12844_c0), EC 3.4.11.2
   H2O + Gly-Cys ⇌ Glycine + L-Cysteine  (cytosol)
   Genes: (B446_RS22280 and B446_RS11865 and B446_RS29545) or B446_RS11375 or (B446_RS33505 and B446_RS14025 and B446_RS01855 and B446_RS13965)

117. methionyl aminopeptidase (rxn12634_c0)
   H2O + gly-glu-L ⇌ L-Glutamate + Glycine  (cytosol)
   Genes: (B446_RS22280 and B446_RS11865 and B446_RS29545) or B446_RS11375 or (B446_RS01855 and B446_RS33505 and B446_RS14025 and B446_RS13965)

118. 10-Formyltetrahydrofolate:L-glutamate ligase (ADP-forming) (rxn01210_c0), EC 6.3.2.12, 6.3.2.17
   ATP + L-Glutamate + 10-Formyltetrahydrofolate → ADP + Phosphate + H+ + 10-Formyl-THF-L-glutamate  (cytosol)
   Genes: B446_RS13815

119. methionyl aminopeptidase (rxn12640_c0)
   H2O + ala-L-glu-L ⇌ L-Glutamate + L-Alanine  (cytosol)
   Genes: (B446_RS22280 and B446_RS11865 and B446_RS29545) or B446_RS11375 or (B446_RS01855 and B446_RS33505 and B446_RS14025 and B446_RS13965)

120. 4-Hydroxy-L-glutamate:2-oxoglutarate aminotransferase (rxn02339_c0), EC 2.6.1.23
   2-Oxoglutarate + 4-Hydroxy-L-glutamate ⇌ L-Glutamate + 4-Hydroxy-2-oxoglutarate  (cytosol)
   Genes: B446_RS22055 and B446_RS33370 and B446_RS07250 and B446_RS19690 and B446_RS22805 and B446_RS18825 and B446_RS08165 and B446_RS01990

121. gamma-glutamyltranspeptidase family protein (rxn02792_c0), EC 2.3.2.2
   L-Glutamate + H+ + L-3-Cyanoalanine → H2O + CO2 + gamma-Glutamyl-3-aminopropiononitrile  (cytosol)
   Genes: B446_RS29535 and B446_RS29625

122. Hydrogenobyrinate  <=> Hydrogenobyrinate a,c diamide (rxn11544_c0)
   H2O + 2 ATP + 2 L-Glutamine + Hydrogenobyrinate ⇌ 2 ADP + PPi + 2 L-Glutamate + H+ + Hydrogenobyrinate diamide  (cytosol)
   Genes: B446_RS01390 and B446_RS33975

123. methionyl aminopeptidase (rxn12644_c0)
   H2O + ala-L-Thr-L ⇌ L-Alanine + L-Threonine  (cytosol)
   Genes: (B446_RS22280 and B446_RS11865 and B446_RS29545) or B446_RS11375 or (B446_RS33505 and B446_RS14025 and B446_RS01855 and B446_RS13965)

124. aminopeptidase (rxn12639_c0), EC 3.4.13.18
   H2O + Ala-Gln ⇌ L-Alanine + L-Glutamine  (cytosol)
   Genes: (B446_RS22280 and B446_RS11865 and B446_RS29545) or B446_RS11375 or (B446_RS33505 and B446_RS14025 and B446_RS01855 and B446_RS13965)

125. aminopeptidase (rxn12633_c0), EC 3.4.13.18
   H2O + ala-L-asp-L ⇌ L-Alanine + L-Aspartate  (cytosol)
   Genes: (B446_RS22280 and B446_RS11865 and B446_RS29545) or B446_RS11375 or (B446_RS33505 and B446_RS14025 and B446_RS01855 and B446_RS13965)

126. aminopeptidase (rxn12642_c0), EC 3.4.13.18
   H2O + Ala-His ⇌ L-Alanine + L-Histidine  (cytosol)
   Genes: (B446_RS22280 and B446_RS11865 and B446_RS29545) or B446_RS11375 or (B446_RS01855 and B446_RS33505 and B446_RS14025 and B446_RS13965)

127. methionyl aminopeptidase (rxn12636_c0)
   H2O + H+ + met-L-ala-L ⇌ L-Alanine + L-Methionine  (cytosol)
   Genes: (B446_RS22280 and B446_RS11865 and B446_RS29545) or B446_RS11375 or (B446_RS33505 and B446_RS14025 and B446_RS01855 and B446_RS13965)

128. aminopeptidase (rxn12635_c0), EC 3.4.13.18
   H2O + Gly-Met ⇌ Glycine + L-Methionine  (cytosol)
   Genes: (B446_RS22280 and B446_RS11865 and B446_RS29545) or B446_RS11375 or (B446_RS01855 and B446_RS33505 and B446_RS14025 and B446_RS13965)

129. Gly-Leu aminopeptidase (rxn12845_c0), EC 3.4.11.2
   H2O + Gly-Leu ⇌ Glycine + L-Leucine  (cytosol)
   Genes: (B446_RS22280 and B446_RS11865 and B446_RS29545) or B446_RS11375 or (B446_RS01855 and B446_RS33505 and B446_RS14025 and B446_RS13965)

130. methionyl aminopeptidase (rxn12645_c0)
   H2O + gly-asn-L ⇌ Glycine + L-Asparagine  (cytosol)
   Genes: (B446_RS22280 and B446_RS11865 and B446_RS29545) or B446_RS11375 or (B446_RS01855 and B446_RS33505 and B446_RS14025 and B446_RS13965)

131. TECA4S (rxn10197_c0)
   H2O + 30 UDP-glucose + 30 UDP-N-acetyl-D-galactosamine ⇌ 30 UDP + 30 H+ + 30 UMP + tcam  (cytosol)
   Genes: B446_RS15545

132. NAD kinase (dTTP) (rxn10060_c0), EC 2.7.1.23
   NAD + TTP ⇌ NADP + H+ + dTDP  (cytosol)
   Genes: B446_RS03270 and B446_RS09180

133. palmitoyl-lipoteichoic acid synthesis (n=24), linked, N-acetylglucosamine substituted (rxn10307_c0), EC 2.7.8.-
   24 UDP-N-acetylglucosamine + Palmitoyllipoteichoic acid (n=24), linked, unsubstituted ⇌ 24 UDP + Palmitoyllipoteichoic acid (n=24), linked, N-acetyl-D-glucosamine  (cytosol)
   Genes: B446_RS25255

134. methionyl aminopeptidase (rxn12638_c0)
   H2O + gly-pro-L → Glycine + L-Proline  (cytosol)
   Genes: (B446_RS22280 and B446_RS11865 and B446_RS29545) or B446_RS11375 or (B446_RS01855 and B446_RS33505 and B446_RS14025 and B446_RS13965)

135. (S)-2-methylbutanoyl-CoA:oxygen 2,3-oxidoreductase (rxn02268_c0), EC 1.3.99.2
   O2 + 2 2-Methylbutyryl-CoA → 2 H2O + 2 Tiglyl-CoA  (cytosol)
   Genes: B446_RS03105 or (B446_RS06195 and B446_RS07315 and B446_RS17200 and B446_RS28065 and B446_RS10560 and B446_RS02580 and B446_RS14600 and B446_RS08795 and B446_RS15825)

136. FACOAL150(anteiso) (rxn05248_c0), EC 6.2.1.3
   ATP + CoA + fa4 → PPi + AMP + fa4coa  (cytosol)
   Genes: B446_RS12595 and B446_RS31140 and B446_RS30225 and B446_RS03220 and B446_RS34465 and B446_RS11125 and B446_RS01625 and B446_RS08735 and B446_RS13190 and B446_RS00900 and B446_RS34950 and B446_RS00455 and B446_RS34400 and B446_RS01505 and B446_RS04645 and B446_RS01495 and B446_RS28085 and B446_RS04095 and B446_RS13230 and B446_RS00965 and B446_RS34915 and B446_RS21500 and B446_RS33865 and B446_RS13400 and B446_RS29215 and B446_RS33855 and B446_RS33860 and B446_RS33735 and B446_RS06045 and B446_RS00420 and B446_RS17075 and B446_RS04670 and B446_RS16925 and B446_RS13305 and B446_RS01500 and B446_RS04665

137. anteisopentadecanoyl-lipoteichoic acid synthesis (n=24), linked, N-acetylglucosamine substituted (rxn10314_c0), EC 2.7.8.-
   24 UDP-N-acetylglucosamine + Anteisopentadecanoyllipoteichoic acid (n=24), linked, unsubstituted ⇌ 24 UDP + Anteisopentadecanoyllipoteichoic acid (n=24), linked, N-acetyl-D-glucosamine  (cytosol)
   Genes: B446_RS25255

138. NCAIR synthetase and NCAIR mutase (rxn05229_c0)
   ATP + H2CO3 + AIR → ADP + Phosphate + H+ + 5'-Phosphoribosyl-4-carboxy-5-aminoimidazole  (cytosol)
   Genes: B446_RS15860 and B446_RS15855

139. FMN-dependent monooxygenase (hexanesulfonate) (rxn10067_c0)
   O2 + FMNH2 + hexanesulfonate → H2O + FMN + H+ + Sulfite + hexanal  (cytosol)
   Genes: B446_RS16905 and B446_RS31825

140. sulphite reductase (rxn05902_c0), EC 1.8.7.1
   3 H2O + H2S + 3 Oxidizedferredoxin ⇌ 6 H+ + Sulfite + 3 Reducedferredoxin  (cytosol)
   Genes: B446_RS28825

141. 14-methyl-trans-pentadec-2-enoyl-ACP:NAD+ oxidoreductase (A-specific) (rxn05450_c0), EC 1.3.1.0
   NADH + H+ + 14-methyl-trans-pentadec-2-enoyl-ACP → NAD + 14-methyl-pentadecanoyl-ACP  (cytosol)
   Genes: B446_RS28010 and B446_RS09360

142. 4-amino-5-hydroxymethyl-2-methylpyrimidine synthetase (rxn09997_c0)
   H2O + AIR ⇌ 0.5 O2 + Phosphate + H+ + Glycolaldehyde + Toxopyrimidine  (cytosol)
   Genes: B446_RS18985

143. Acetyl-CoA:carbon-dioxide ligase (ADP-forming) (rxn06673_c0), EC 6.4.1.2
   Acetyl-CoA + Carboxybiotin-carboxyl-carrier protein → Malonyl-CoA + Holo-[carboxylase]  (cytosol)
   Genes: B446_RS13455 and B446_RS12600 and B446_RS23215 and B446_RS27975 and B446_RS26080

144. 10-methyl-trans-undec-2-enoyl-ACP:NAD+ oxidoreductase (A-specific) (rxn05448_c0), EC 1.3.1.0
   NADH + H+ + 10-methyl-trans-undec-2-enoyl-ACP → NAD + 10-methyl-undecanoyl-ACP  (cytosol)
   Genes: B446_RS28010 and B446_RS09360

145. 10-methyl-undecanoyl-ACP:malonyl-[acyl-carrier-protein] C-acyltransferase (decarboxylating) (rxn05425_c0), EC 2.3.1.0
   Malonyl-acyl-carrierprotein- + 10-methyl-undecanoyl-ACP → CO2 + ACP + 12-methyl-3-oxo-tridecanoyl-ACP  (cytosol)
   Genes: B446_RS12430 and B446_RS12420 and B446_RS30255 and B446_RS28025 and B446_RS23855 and B446_RS28035 and B446_RS23850

146. 12-methyl-3-oxo-tridecanoyl-ACP:NADP+ oxidoreductase (rxn05426_c0), EC 1.1.1.0
   NADPH + H+ + 12-methyl-3-oxo-tridecanoyl-ACP ⇌ NADP + 12-methyl-3-hydroxy-tridecanoyl-ACP  (cytosol)
   Genes: B446_RS16900 and B446_RS32875 and B446_RS09480 and B446_RS23860 and B446_RS06860 and B446_RS01140 and B446_RS34225 and B446_RS27065 and B446_RS32470 and B446_RS12580

147. 6-methyl-trans-hept-2-enoyl-ACP:NAD+ oxidoreductase (A-specific) (rxn05446_c0), EC 1.3.1.0
   NADH + H+ + 6-methyl-trans-hept-2-enoyl-ACP → NAD + 6-methyl-heptanoyl-ACP  (cytosol)
   Genes: B446_RS28010 and B446_RS09360

148. 6-methyl-heptanoyl-ACP:malonyl-[acyl-carrier-protein] C-acyltransferase (decarboxylating) (rxn05417_c0), EC 2.3.1.0
   Malonyl-acyl-carrierprotein- + 6-methyl-heptanoyl-ACP → CO2 + ACP + 8-methyl-3-oxo-nonanoyl-ACP  (cytosol)
   Genes: B446_RS12430 and B446_RS12420 and B446_RS30255 and B446_RS28025 and B446_RS23855 and B446_RS28035 and B446_RS23850

149. 8-methyl-3-oxo-nonanoyl-ACP:NADP+ oxidoreductase (rxn05418_c0), EC 1.1.1.0
   NADPH + H+ + 8-methyl-3-oxo-nonanoyl-ACP ⇌ NADP + 8-methyl-3-hydroxy-nonanoyl-ACP  (cytosol)
   Genes: B446_RS16900 and B446_RS32875 and B446_RS09480 and B446_RS23860 and B446_RS06860 and B446_RS01140 and B446_RS34225 and B446_RS27065 and B446_RS32470 and B446_RS12580

150. guanylate kinase (GMP:dATP) (rxn09562_c0)
   H+ + dATP + GMP ⇌ GDP + dADP  (cytosol)
   Genes: B446_RS07560

151. RNA transcription (rxn13784_c0)
   → RNA transcription  (cytosol)
   Genes: B446_RS22100 and B446_RS26805 and B446_RS26430 and B446_RS12675 and B446_RS22105 and B446_RS19150 and B446_RS22305 and B446_RS26300 and B446_RS27370

152. Ferrocytochrome-c:oxygen oxidoreductase (rxn00058_c0), EC 1.7.2.1, 1.9.3.1
   O2 + 4 H+ + 4 Cytochrome c2+ ⇌ 2 H2O + 4 Cytochrome c3+  (cytosol)
   Genes: B446_RS11235 or (B446_RS32835 and B446_RS02335 and B446_RS33020 and B446_RS11230) or B446_RS11210

153. aldehyde dehydrogenase (aminoacetaldehyde, NAD) (rxn05735_c0)
   H2O + NAD + Aminoacetaldehyde → NADH + Glycine + 2 H+  (cytosol)
   Genes: B446_RS05925 and B446_RS16885 and B446_RS22560 and B446_RS05235 and B446_RS23155 and B446_RS23150

154. aminopeptidase (rxn12643_c0), EC 3.4.13.18
   H2O + Ala-Leu → L-Alanine + L-Leucine  (cytosol)
   Genes: (B446_RS22280 and B446_RS11865 and B446_RS29545) or B446_RS11375 or (B446_RS33505 and B446_RS14025 and B446_RS01855 and B446_RS13965)

155. FACOAL170(anteiso) (rxn05251_c0), EC 6.2.1.3
   ATP + CoA + fa12 → PPi + AMP + fa12coa  (cytosol)
   Genes: B446_RS12595 and B446_RS31140 and B446_RS30225 and B446_RS03220 and B446_RS34465 and B446_RS11125 and B446_RS08735 and B446_RS13190 and B446_RS01625 and B446_RS00900 and B446_RS34950 and B446_RS00455 and B446_RS01505 and B446_RS34400 and B446_RS01495 and B446_RS04645 and B446_RS28085 and B446_RS21500 and B446_RS13230 and B446_RS00965 and B446_RS34915 and B446_RS04095 and B446_RS33865 and B446_RS13400 and B446_RS29215 and B446_RS33855 and B446_RS33860 and B446_RS33735 and B446_RS06045 and B446_RS00420 and B446_RS17075 and B446_RS04670 and B446_RS16925 and B446_RS13305 and B446_RS01500 and B446_RS04665

156. Protein biosynthesis (rxn13782_c0)
   → Protein biosynthesis  (cytosol)
   Genes: B446_RS19090 and B446_RS02490 and B446_RS22310 and B446_RS13615 and B446_RS22325 and B446_RS22195 and B446_RS26145 and B446_RS22080 and B446_RS22295 and B446_RS22095 and B446_RS08220 and B446_RS02880 and B446_RS09390 and B446_RS22190 and B446_RS26295 and B446_RS25885 and B446_RS08240 and B446_RS25890 and B446_RS22200 and B446_RS19660 and B446_RS07665 and B446_RS22255 and B446_RS22090 and B446_RS02885 and B446_RS22260 and B446_RS02475 and B446_RS22015 and B446_RS19095 and B446_RS13200 and B446_RS13610 and B446_RS22830 and B446_RS22110 and B446_RS08235 and B446_RS13820 and B446_RS18875 and B446_RS22330 and B446_RS02875 and B446_RS02485 and B446_RS22240 and B446_RS22180 and B446_RS08215 and B446_RS20765 and B446_RS17685 and B446_RS13490 and B446_RS19105 and B446_RS22225 and B446_RS22115 and B446_RS22170 and B446_RS07820 and B446_RS22250 and B446_RS07685 and B446_RS25900 and B446_RS22300 and B446_RS22265 and B446_RS10840 and B446_RS26495 and B446_RS22175 and B446_RS19230 and B446_RS22235 and B446_RS22205 and B446_RS25190 and B446_RS21185 and B446_RS19640 and B446_RS19665 and B446_RS25225 and B446_RS22290 and B446_RS26435 and B446_RS02500 and B446_RS05785 and B446_RS07530 and B446_RS22210 and B446_RS22165 and B446_RS26415 and B446_RS26940 and B446_RS21050 and B446_RS22185 and B446_RS22245 and B446_RS22215 and B446_RS07700 and B446_RS22220 and B446_RS26250 and B446_RS02480 and B446_RS22230 and B446_RS28015

157. FMNH2-dependent monooxygenase (butanesulfonate) (rxn08470_c0), EC 1.14.14.5
   O2 + FMNH2 + butanesulfonate → H2O + FMN + H+ + Sulfite + Butanal  (cytosol)
   Genes: B446_RS16905 and B446_RS31825

158. acyl-CoA dehydrogenase (decanoyl-CoA) (rxn10012_c0)
   NADH + H+ + (2E)-Decenoyl-CoA → NAD + Decanoyl-CoA  (cytosol)
   Genes: B446_RS03105

159. 2-Acetolactate methylmutase (rxn02187_c0), EC 5.4.99.3
   ALCTT ⇌ 2-Oxo-3-hydroxyisovalerate  (cytosol)
   Genes: B446_RS25960

160. 3-Oxooctodecanoyl-ACP:malonyl-[acyl-carrier-protein] C-acyltransferase (decarboxylating) (rxn05460_c0), EC 2.3.1.0
   hexadecanoyl-acp + Malonyl-acyl-carrierprotein- → CO2 + ACP + 3-Oxooctodecanoyl-ACP  (cytosol)
   Genes: B446_RS12430 and B446_RS12420 and B446_RS28025 and B446_RS30255 and B446_RS23855 and B446_RS28035 and B446_RS23850

161. 3-Hydroxyoctodecanoyl-ACP:NADP+ oxidoreductase (rxn05461_c0), EC 1.1.1.0
   NADPH + H+ + 3-Oxooctodecanoyl-ACP ⇌ NADP + 3-Hydroxyoctodecanoyl-ACP  (cytosol)
   Genes: B446_RS32875 and B446_RS09480 and B446_RS16900 and B446_RS23860 and B446_RS06860 and B446_RS01140 and B446_RS34225 and B446_RS27065 and B446_RS32470 and B446_RS12580

162. isopentadecanoyl-lipoteichoic acid synthesis (n=24), linked, N-acetylglucosamine substituted (rxn10313_c0), EC 2.7.8.-
   24 UDP-N-acetylglucosamine + Isopentadecanoyllipoteichoic acid (n=24), linked, unsubstituted ⇌ 24 UDP + Isopentadecanoyllipoteichoic acid (n=24), linked, N-acetyl-D-glucosamine  (cytosol)
   Genes: B446_RS25255

163. rxn04132 (rxn04132_c0)
   H2O + 5-Hydroxyisourate → CO2 + H+ + (R)-Allantoin  (cytosol)

164. D-mannose-6-phosphate aldose-ketose-isomerase (rxn00559_c0), EC 5.3.1.8
   D-mannose-6-phosphate ⇌ D-fructose-6-phosphate  (cytosol)
   Genes: B446_RS15705

165. ATP:D-fructose 6-phosphotransferase (rxn00547_c0), EC 2.7.1.1, 2.7.1.4
   ATP + D-Fructose ⇌ ADP + H+ + D-fructose-6-phosphate  (cytosol)
   Genes: B446_RS10135

166. D-glucose-6-phosphate aldose-ketose-isomerase (rxn00558_c0), EC 5.3.1.9
   D-glucose-6-phosphate ⇌ D-fructose-6-phosphate  (cytosol)
   Genes: B446_RS10065 and B446_RS30505

167. ATP:5-dehydro-2-deoxy-D-gluconate 6-phosphotransferase (rxn03932_c0)
   ATP + DKH ⇌ ADP + H+ + DKHP  (cytosol)
   Genes: B446_RS14410

168. isoheptadecanoyl-lipoteichoic acid synthesis (n=24), linked, N-acetylglucosamine substituted (rxn10310_c0), EC 2.7.8.-
   24 UDP-N-acetylglucosamine + Isoheptadecanoyllipoteichoic acid (n=24), linked, unsubstituted ⇌ 24 UDP + Isoheptadecanoyllipoteichoic acid (n=24), linked, N-acetyl-D-glucosamine  (cytosol)
   Genes: B446_RS25255

169. FACOAL140(ISO) (rxn05247_c0), EC 6.2.1.3
   ATP + CoA + fa1 → PPi + AMP + fa1coa  (cytosol)
   Genes: B446_RS12595 and B446_RS31140 and B446_RS30225 and B446_RS03220 and B446_RS34465 and B446_RS01625 and B446_RS13190 and B446_RS11125 and B446_RS08735 and B446_RS00900 and B446_RS34950 and B446_RS00455 and B446_RS01505 and B446_RS34400 and B446_RS01495 and B446_RS04645 and B446_RS28085 and B446_RS21500 and B446_RS13230 and B446_RS04095 and B446_RS34915 and B446_RS00965 and B446_RS33865 and B446_RS13400 and B446_RS29215 and B446_RS33855 and B446_RS33860 and B446_RS33735 and B446_RS06045 and B446_RS00420 and B446_RS17075 and B446_RS16925 and B446_RS04670 and B446_RS13305 and B446_RS01500 and B446_RS04665

170. beta-glucosidase (methyl-alpha-D-glucoside) (rxn09978_c0), EC 3.2.1.21
   H2O + alpha-Methyl-D-glucoside ⇌ D-Glucose + Methanol  (cytosol)
   Genes: B446_RS12450 and B446_RS14735

171. D-glucose aldose-ketose-isomerase (rxn00223_c0), EC 5.3.1.5
   D-Glucose ⇌ D-Fructose  (cytosol)
   Genes: B446_RS05890

172. beta-glucosidase (rxn09979_c0), EC 3.2.1.21
   H2O + beta-Methylglucoside ⇌ D-Glucose + Methanol  (cytosol)
   Genes: B446_RS12450 and B446_RS14735

173. 4-methyl-trans-pent-2-enoyl-ACP:NAD+ oxidoreductase (A-specific) (rxn05445_c0), EC 1.3.1.0
   NADH + H+ + 4-methyl-trans-pent-2-enoyl-ACP → NAD + 4-methyl-pentanoyl-ACP  (cytosol)
   Genes: B446_RS28010 and B446_RS09360

174. 4-methyl-pentanoyl-ACP:malonyl-[acyl-carrier-protein] C-acyltransferase (decarboxylating) (rxn05413_c0), EC 2.3.1.0
   Malonyl-acyl-carrierprotein- + 4-methyl-pentanoyl-ACP → CO2 + ACP + 6-methyl-3-oxo-heptanoyl-ACP  (cytosol)
   Genes: B446_RS12430 and B446_RS12420 and B446_RS30255 and B446_RS28025 and B446_RS23855 and B446_RS28035 and B446_RS23850

175. 6-methyl-3-oxo-heptanoyl-ACP:NADP+ oxidoreductase (rxn05414_c0), EC 1.1.1.0
   NADPH + H+ + 6-methyl-3-oxo-heptanoyl-ACP ⇌ NADP + 6-methyl-3-hydroxy-heptanoyl-ACP  (cytosol)
   Genes: B446_RS16900 and B446_RS09480 and B446_RS32875 and B446_RS23860 and B446_RS06860 and B446_RS34225 and B446_RS01140 and B446_RS27065 and B446_RS32470 and B446_RS12580

176. 12-methyl-trans-tridec-2-enoyl-ACP:NAD+ oxidoreductase (A-specific) (rxn05449_c0), EC 1.3.1.0
   NADH + H+ + 12-methyl-trans-tridec-2-enoyl-ACP → NAD + 12-methyl-tridecanoyl-ACP  (cytosol)
   Genes: B446_RS28010 and B446_RS09360

177. 12-methyl-tridecanoyl-ACP:malonyl-[acyl-carrier-protein] C-acyltransferase (decarboxylating) (rxn05429_c0), EC 2.3.1.0
   Malonyl-acyl-carrierprotein- + 12-methyl-tridecanoyl-ACP → CO2 + ACP + 14-methyl-3-oxo-pentadecanoyl-ACP  (cytosol)
   Genes: B446_RS12430 and B446_RS12420 and B446_RS30255 and B446_RS28025 and B446_RS23855 and B446_RS28035 and B446_RS23850

178. 14-methyl-3-oxo-pentadecanoyl-ACP:NADP+ oxidoreductase (rxn05430_c0), EC 1.1.1.0
   NADPH + H+ + 14-methyl-3-oxo-pentadecanoyl-ACP ⇌ NADP + 14-methyl-3-hydroxy-pentadecanoyl-ACP  (cytosol)
   Genes: B446_RS16900 and B446_RS09480 and B446_RS32875 and B446_RS23860 and B446_RS06860 and B446_RS34225 and B446_RS01140 and B446_RS27065 and B446_RS32470 and B446_RS12580

179. Glycerone phosphate phosphohydrolase (alkaline optimum) (rxn00743_c0), EC 3.1.3.1, 3.1.3.2
   H2O + Glycerone-phosphate → Phosphate + Glycerone  (cytosol)
   Genes: B446_RS19595

180. 4a-hydroxytetrahydrobiopterin hydro-lyase (rxn03236_c0), EC 4.2.1.96
   4a-Hydroxytetrahydrobiopterin ⇌ H2O + Dihydrobiopterin  (cytosol)
   Genes: B446_RS30175

181. FACOAL170(ISO) (rxn05252_c0), EC 6.2.1.3
   ATP + CoA + fa11 → PPi + AMP + fa11coa  (cytosol)
   Genes: B446_RS12595 and B446_RS31140 and B446_RS30225 and B446_RS03220 and B446_RS34465 and B446_RS11125 and B446_RS08735 and B446_RS01625 and B446_RS13190 and B446_RS00900 and B446_RS34950 and B446_RS00455 and B446_RS34400 and B446_RS01505 and B446_RS04645 and B446_RS01495 and B446_RS28085 and B446_RS04095 and B446_RS21500 and B446_RS00965 and B446_RS34915 and B446_RS13230 and B446_RS33865 and B446_RS13400 and B446_RS29215 and B446_RS33855 and B446_RS33860 and B446_RS33735 and B446_RS06045 and B446_RS00420 and B446_RS17075 and B446_RS04670 and B446_RS16925 and B446_RS13305 and B446_RS01500 and B446_RS04665

182. stearoyl-lipoteichoic acid synthesis (n=24), linked, N-acetylglucosamine substituted (rxn10309_c0), EC 2.7.8.-
   24 UDP-N-acetylglucosamine + Stearoyllipoteichoic acid (n=24), linked, unsubstituted ⇌ 24 UDP + Stearoyllipoteichoic acid (n=24), linked, N-acetyl-D-glucosamine  (cytosol)
   Genes: B446_RS25255

183. FACOAL150(ISO) (rxn05249_c0), EC 6.2.1.3
   ATP + CoA + fa3 → PPi + AMP + fa3coa  (cytosol)
   Genes: B446_RS12595 and B446_RS31140 and B446_RS30225 and B446_RS03220 and B446_RS34465 and B446_RS11125 and B446_RS08735 and B446_RS01625 and B446_RS13190 and B446_RS00900 and B446_RS34950 and B446_RS00455 and B446_RS34400 and B446_RS01505 and B446_RS04645 and B446_RS01495 and B446_RS28085 and B446_RS04095 and B446_RS21500 and B446_RS00965 and B446_RS34915 and B446_RS13230 and B446_RS33865 and B446_RS13400 and B446_RS29215 and B446_RS33855 and B446_RS33860 and B446_RS33735 and B446_RS06045 and B446_RS00420 and B446_RS17075 and B446_RS04670 and B446_RS16925 and B446_RS13305 and B446_RS01500 and B446_RS04665

184. Dihydrolipoamide:NAD+ oxidoreductase (rxn01241_c0), EC 1.8.1.4
   NAD + Dihydrolipoamide ⇌ NADH + H+ + Lipoamide  (cytosol)
   Genes: B446_RS11380 or B446_RS23185

185. isohexadecanoyl-lipoteichoic acid synthesis (n=24), linked, N-acetylglucosamine substituted (rxn10315_c0), EC 2.7.8.-
   24 UDP-N-acetylglucosamine + Isohexadecanoyllipoteichoic acid (n=24), linked, unsubstituted ⇌ 24 UDP + Isohexadecanoyllipoteichoic acid (n=24), linked, N-acetyl-D-glucosamine  (cytosol)
   Genes: B446_RS25255

186. 6-phospho-beta-D-glucosyl-(1->4)-D-glucose 6-phosphoglucohydrolase (rxn00608_c0), EC 3.2.1.86
   H2O + cellobiose 6-phoshate → D-Glucose + D-glucose-6-phosphate  (cytosol)
   Genes: B446_RS30545

187. 8-methyl-trans-non-2-enoyl-ACP:NAD+ oxidoreductase (A-specific) (rxn05447_c0), EC 1.3.1.0
   NADH + H+ + 8-methyl-trans-non-2-enoyl-ACP → NAD + 8-methyl-nonanoyl-ACP  (cytosol)
   Genes: B446_RS28010 and B446_RS09360

188. 8-methyl-nonanoyl-ACP:malonyl-[acyl-carrier-protein] C-acyltransferase (decarboxylating) (rxn05421_c0), EC 2.3.1.0
   Malonyl-acyl-carrierprotein- + 8-methyl-nonanoyl-ACP → CO2 + ACP + 10-methyl-3-oxo-undecanoyl-ACP  (cytosol)
   Genes: B446_RS12430 and B446_RS12420 and B446_RS28025 and B446_RS30255 and B446_RS23855 and B446_RS28035 and B446_RS23850

189. 10-methyl-3-oxo-undecanoyl-ACP:NADP+ oxidoreductase (rxn05422_c0), EC 1.1.1.0
   NADPH + H+ + 10-methyl-3-oxo-undecanoyl-ACP ⇌ NADP + 10-methyl-3-hydroxy-undecanoyl-ACP  (cytosol)
   Genes: B446_RS09480 and B446_RS32875 and B446_RS16900 and B446_RS23860 and B446_RS06860 and B446_RS01140 and B446_RS34225 and B446_RS27065 and B446_RS32470 and B446_RS12580

190. 1,4-alpha-glucan-branching enzyme (rxn05740_c0)
   Phosphate + Glycogen ⇌ Glucose-1-phosphate + glycogen(n-1)  (cytosol)
   Genes: B446_RS25605

191. acyl-CoA dehydrogenase (dodecanoyl-CoA) (rxn10013_c0)
   NADH + H+ + (2E)-Dodecenoyl-CoA → NAD + Lauroyl-CoA  (cytosol)
   Genes: B446_RS03105

192. rxn04133 (rxn04133_c0)
   H2O + 5-Hydroxyisourate → CO2 + H+ + Allantoin  (cytosol)

193. Allantoin amidohydrolase (rxn01748_c0), EC 3.5.2.5
   H2O + Allantoin ⇌ Allantoate  (cytosol)
   Genes: B446_RS29390

194. Nomega,Nomega'-dimethyl-L-arginine dimethylamidohydrolase (rxn01819_c0), EC 3.5.3.18
   H2O + NG,NG-Dimethyl-L-arginine → Citrulline + (CH3)2NH  (cytosol)
   Genes: B446_RS06290 and B446_RS30745

195. Acetamide amidohydrolase (rxn00231_c0), EC 3.5.1.4
   H2O + Acetamide → NH3 + Acetate  (cytosol)
   Genes: B446_RS29560 and B446_RS29575 and B446_RS19585

196. myristoyl-lipoteichoic acid synthesis (n=24), linked, N-acetylglucosamine substituted (rxn10308_c0), EC 2.7.8.-
   24 UDP-N-acetylglucosamine + Myristoyllipoteichoic acid (n=24), linked, unsubstituted ⇌ 24 UDP + Myristoyllipoteichoic acid (n=24), linked, N-acetyl-D-glucosamine  (cytosol)
   Genes: B446_RS25255

197. trans-Octodec-2-enoyl-ACP:NAD+ oxidoreductase (A-specific) (rxn05464_c0), EC 1.3.1.0
   NADH + H+ + trans-Octodec-2-enoyl-ACP → NAD + Octodecanoyl-ACP  (cytosol)
   Genes: B446_RS28010 and B446_RS09360

198. 2-Methylpropanoyl-CoA:oxygen 2,3-oxidoreductase (rxn01923_c0), EC 1.3.99.2
   O2 + 2 Isobutyryl-CoA → 2 H2O + 2 Methacrylyl-CoA  (cytosol)
   Genes: B446_RS06195 and B446_RS07315 and B446_RS17200 and B446_RS08795 and B446_RS10560 and B446_RS02580 and B446_RS14600 and B446_RS28065 and B446_RS15825

199. isotetradecanoyl-lipoteichoic acid synthesis (n=24), linked, N-acetylglucosamine substituted (rxn10312_c0), EC 2.7.8.-
   24 UDP-N-acetylglucosamine + Isotetradecanoyllipoteichoic acid (n=24), linked, unsubstituted ⇌ 24 UDP + Isotetradecanoyllipoteichoic acid (n=24), linked, N-acetyl-D-glucosamine  (cytosol)
   Genes: B446_RS25255

200. palmitoyl-1-acylglycerol-3-phosphate O-acyltransferase (rxn10211_c0), EC 2.3.1.51
   Palmitoyl-CoA + 1-hexadecanoyl-sn-glycerol 3-phosphate → CoA + 1,2-dihexadecanoyl-sn-glycerol 3-phosphate  (cytosol)
   Genes: B446_RS08010 and B446_RS05505 and B446_RS26215 and B446_RS06340 and B446_RS11080

201. stearoyl-cardiolipin synthase (rxn10336_c0)
   2 Phosphatidylglycerol dioctadecanoyl → Glycerol + Stearoylcardiolipin (B. subtilis)  (cytosol)

202. menaquinone biosynthesis protein-related (rxn04675_c0), EC 2.5.1.64, 4.1.1.71, 4.1.3.-
   2-Oxoglutarate + H+ + Isochorismate → CO2 + Pyruvate + SHCHC  (cytosol)

203. 2-Acetolactate pyruvate-lyase (carboxylating) (rxn02185_c0), EC 2.2.1.6
   TPP + ALCTT ⇌ Pyruvate + 2-Hydroxyethyl-ThPP  (cytosol)
   Genes: B446_RS25950 and B446_RS25955

204. (S)-2-Aceto-2-hydroxybutanoate pyruvate-lyase (carboxylating) (rxn03194_c0), EC 2.2.1.6
   2-Oxobutyrate + 2-Hydroxyethyl-ThPP ⇌ TPP + 2-Aceto-2-hydroxybutanoate  (cytosol)
   Genes: B446_RS25950 and B446_RS25955

205. 2-octaprenyl-6-methoxyphenol hydroxylase (rxn12224_c0)
   O2 + 2-Octaprenyl-6-methoxyphenol → H2O + 2-Octaprenyl-6-methoxy-1,4-benzoquinone  (cytosol)

206. S-Adenosyl-L-methionine hydrolase (rxn00125_c0), EC 3.3.1.2
   H+ + 5-Methylthioadenosine + L-Homoserine → H2O + S-Adenosyl-L-methionine  (cytosol)

207. Adenosine 3',5'-bisphosphate 3'-phosphohydrolase (rxn00137_c0), EC 3.1.3.7
   H2O + Adenosine 3-5-bisphosphate → Phosphate + AMP  (cytosol)

208. 2-octaprenylphenol hydroxylase (rxn12225_c0)
   O2 + 2 2-Octaprenylphenol → 2 2-Octaprenyl-6-hydroxyphenol  (cytosol)

209. peptide-methionine:thioredoxin-disulfide S-oxidoreductase (rxn07438_c0), EC 1.8.4.12
   H2O + trdox + Peptide-L-methionine ⇌ trdrd + Peptide-L-methionine (R)-S-oxide  (cytosol)
   Genes: B446_RS28500

210. hydrogen peroxide reductase (thioredoxin) (rxn09296_c0), EC 1.11.1.-
   H2O2 + trdrd → 2 H2O + trdox  (cytosol)
   Genes: B446_RS31765 and B446_RS25575 and B446_RS19185 and B446_RS32190